One subsystem of iYL1228 (SophiaSantos/DesignOptimizationMicrobialCommunities), a genome-scale metabolic model of Klebsiella pneumoniae subsp. pneumoniae MGH 78578: 143 reactions and 129 genes.

- L-Lyxose -> L-Xylulose in the cytoplasm. Lyxose isomerase (EC 5.3.1.-), encoded by KPN_04212.
- ATP + L-Xylulose -> L-Xylulose 5-phosphate + H+ + ADP in the cytoplasm. L-xylulokinase (EC 2.7.1.53), encoded by KPN_00062.
- L-Xylulose 5-phosphate -> L-Ribulose 5-phosphate in the cytoplasm. L-xylulose 5-phosphate 3-epimerase (EC 5.-.-.-, 5.1.3.22), encoded by KPN_04590.
- L-Ribulose 5-phosphate <-> D-Xylulose 5-phosphate in the cytoplasm. L-ribulose-phosphate 4-epimerase (EC 5.1.3.4), encoded by KPN_00060 or KPN_04591.
- beta D-Galactose -> D-Galactose in the periplasm. aldose-1-epimerase (EC 5.1.3.3), encoded by KPN_00770.
- L-Rhamnose <-> L-Rhamnulose in the cytoplasm. L-rhamnose isomerase (EC 5.3.1.14), encoded by KPN_04212.
- ATP + L-Rhamnulose -> H+ + L-Rhamnulose 1-phosphate + ADP in the cytoplasm. rhamnulokinase (EC 2.7.1.5), encoded by KPN_04213.
- L-Rhamnulose 1-phosphate <-> L-Lactaldehyde + Dihydroxyacetone phosphate in the cytoplasm. Rhamnulose-1-phosphate aldolase (EC 4.1.2.19), encoded by KPN_04211.
- L-Fuculose 1-phosphate <-> L-Lactaldehyde + Dihydroxyacetone phosphate in the cytoplasm. L-fuculose 1-phosphate aldolase (EC 4.1.2.17), encoded by KPN_01603 or KPN_03151.
- NADP+ + Glycerol 3-phosphate <-> H+ + NADPH + Dihydroxyacetone phosphate in the cytoplasm. glycerol-3-phosphate dehydrogenase (NADP) (EC 1.1.1.94), encoded by KPN_03952.
- D-Tagatose 1,6-biphosphate <-> Glyceraldehyde 3-phosphate + Dihydroxyacetone phosphate in the cytoplasm. Tagatose-bisphosphate aldolase (EC 4.1.2.40), encoded by KPN_03543 and KPN_03547.
- 2-Dehydro-3-deoxy-D-galactonate 6-phosphate <-> Pyruvate + Glyceraldehyde 3-phosphate in the cytoplasm. 2-dehydro-3-deoxy-6-phosphogalactonate aldolase (EC 4.1.2.21, 4.1.2.55), encoded by KPN_04096.
- L-Lactaldehyde + NAD+ + H2O -> 2 H+ + L-Lactate + NADH in the cytoplasm. lactaldehyde dehydrogenase (EC 1.2.1.22), encoded by KPN_01501.
- D-Altronate -> 2-Dehydro-3-deoxy-D-gluconate + H2O in the cytoplasm. altronate hydrolase (EC 4.2.1.7), encoded by KPN_03519.
- 2-Dehydro-3-deoxy-D-gluconate + ATP -> H+ + 2-Dehydro-3-deoxy-D-gluconate 6-phosphate + ADP in the cytoplasm. 2-dehydro-3-deoxygluconokinase (EC 2.7.1.178, 2.7.1.45), encoded by KPN_03876.
- L-Fucose <-> L-fuculose in the cytoplasm. L-fucose isomerase (EC 5.3.1.3), encoded by KPN_03153.
- L-fuculose + ATP -> L-Fuculose 1-phosphate + H+ + ADP in the cytoplasm. L-fuculokinase (EC 2.7.1.51), encoded by KPN_03154.
- D-Galactonate -> 2-Dehydro-3-deoxy-D-galactonate + H2O in the cytoplasm. galactonate dehydratase (EC 4.2.1.140, 4.2.1.6), encoded by KPN_04095.
- ATP + 2-Dehydro-3-deoxy-D-galactonate -> H+ + 2-Dehydro-3-deoxy-D-galactonate 6-phosphate + ADP in the cytoplasm. 2-dehydro-3-deoxygalactonokinase (EC 2.7.1.178, 2.7.1.58), encoded by KPN_04097.
- H2O + 2-Phosphoglycolate -> Glycolate + Phosphate in the cytoplasm. Phosphoglycolate phosphatase (EC 3.1.3.18), encoded by KPN_03756.
- Melibiose + H2O -> D-Galactose + D-Glucose in the cytoplasm. a-galactosidase (melibiose) (EC 3.2.1.22), encoded by KPN_00344 or KPN_00852 or KPN_04203 or KPN_04505.
- D-Galactose + ATP <-> H+ + alpha-D-Galactose 1-phosphate + ADP in the cytoplasm. galactokinase (EC 2.7.1.6), encoded by KPN_00771.
- alpha-D-Galactose 1-phosphate + UDPglucose <-> D-Glucose 1-phosphate + UDPgalactose in the cytoplasm. UDPglucose--hexose-1-phosphate uridylyltransferase (EC 2.7.7.12), encoded by KPN_00772.
- Phosphate + Maltopentaose <-> Maltotetraose + D-Glucose 1-phosphate in the cytoplasm. Maltodextrin phosphorylase (maltopentaose) (EC 2.4.1.1), encoded by KPN_03787.
- Maltohexaose + Phosphate <-> D-Glucose 1-phosphate + Maltopentaose in the cytoplasm. Maltodextrin phosphorylase (maltohexaose) (EC 2.4.1.1), encoded by KPN_03787.
- Phosphate + Maltoheptaose <-> Maltohexaose + D-Glucose 1-phosphate in the cytoplasm. Maltodextrin phosphorylase (maltoheptaose) (EC 2.4.1.1), encoded by KPN_03787.
- D-Glucose 1-phosphate <-> D-Glucose 6-phosphate in the cytoplasm. phosphoglucomutase (EC 5.4.2.2, 5.4.2.5, 5.4.2.8), encoded by KPN_00711 or KPN_03021.
- D-Glucose 6-phosphate + UDPglucose -> H+ + alpha,alpha'-Trehalose 6-phosphate + UDP in the cytoplasm. alpha,alpha-trehalose-phosphate synthase (UDP-forming) (EC 2.4.1.15), encoded by KPN_02392.
- H2O + alpha,alpha'-Trehalose 6-phosphate -> Phosphate + Trehalose in the cytoplasm. trehalose-phosphatase (EC 3.1.3.12), encoded by KPN_02293 or KPN_02393.
- H2O + Trehalose -> 2 D-Glucose in the cytoplasm. alpha,alpha-trehalase (EC 3.2.1.28), encoded by KPN_03869.
- D-Glucose <-> D-Fructose in the cytoplasm. xylose isomerase (EC 5.3.1.5), encoded by KPN_03929.
- D-Fructose + ATP -> D-Fructose 6-phosphate + H+ + ADP in the cytoplasm. hexokinase (D-fructose:ATP) (EC 2.7.1.1, 2.7.1.4), encoded by KPN_00337 or KPN_00516.
- D-Fructose 6-phosphate + H2O -> D-Fructose + Phosphate in the cytoplasm. D-fructose 6-phosphate phosphatase, encoded by KPN_00856.
- Allulose 6-phosphate <-> D-Fructose 6-phosphate in the cytoplasm. Allulose 6-phosphate epimerase (EC 5.1.3, 5.1.3.-), encoded by KPN_01700.
- NAD+ + D-Sorbitol 6-phosphate <-> D-Fructose 6-phosphate + H+ + NADH in the cytoplasm. sorbitol-6-phosphate dehydrogenase (EC 1.1.1.140), encoded by KPN_03040.
- D-Mannose 6-phosphate <-> D-Fructose 6-phosphate in the cytoplasm. mannose-6-phosphate isomerase (EC 5.3.1.8), encoded by KPN_01515.
- NAD+ + D-Mannitol 1-phosphate <-> D-Fructose 6-phosphate + H+ + NADH in the cytoplasm. mannitol-1-phosphate 5-dehydrogenase (EC 1.1.1.17), encoded by KPN_03943.
- D-Glucose + Acetyl-CoA <-> CoA + 6-Acetyl-D-glucose in the cytoplasm. D-glucose O-acetyltransferase (EC 2.3.1.79), encoded by KPN_00440.
- H2O + alpha,alpha'-Trehalose 6-phosphate -> D-Glucose 6-phosphate + D-Glucose in the cytoplasm. trehalose-6-phosphate hydrolase (EC 3.2.1.122, 3.2.1.93), encoded by KPN_04651.
- Maltohexaose + H2O -> D-Glucose + Maltopentaose in the cytoplasm. Maltodextrin glucosidase (maltohexaose) (EC 3.2.1.20), encoded by KPN_00344 or KPN_00852.
- H2O + Maltopentaose -> D-Glucose + Maltotetraose in the cytoplasm. Maltodextrin glucosidase (maltopentaose) (EC 3.2.1.20, 3.2.1.74), encoded by KPN_00344 or KPN_00852.
- Maltotetraose + H2O -> D-Glucose + Maltotriose in the cytoplasm. Maltodextrin glucosidase (maltotetraose), encoded by KPN_00344 or KPN_00852.
- H2O + Maltotriose -> D-Glucose + Maltose in the cytoplasm. Maltodextrin glucosidase (maltotriose) (EC 3.2.1.20), encoded by KPN_00344 or KPN_00852.
- Maltose + Acetyl-CoA <-> CoA + Acetyl-maltose in the cytoplasm. maltose O-acetyltransferase (EC 2.3.1.79), encoded by KPN_00440.
- Maltohexaose + Maltose -> D-Glucose + Maltoheptaose in the cytoplasm. Amylomaltase (maltohexaose) (EC 2.4.1.25), encoded by KPN_03786.
- H2O + Maltoheptaose -> D-Glucose + Maltohexaose in the cytoplasm. Maltodextrin glucosidase (maltoheptaose) (EC 3.2.1.20), encoded by KPN_00344 or KPN_00852.
- Maltose + Maltopentaose -> D-Glucose + Maltohexaose in the cytoplasm. Amylomaltase (maltopentaose) (EC 2.4.1.25), encoded by KPN_03786.
- Maltotetraose + Maltose -> D-Glucose + Maltopentaose in the cytoplasm. Amylomaltase (maltotetraose) (EC 2.4.1.25), encoded by KPN_03786.
- Maltose + Maltotriose -> D-Glucose + Maltotetraose in the cytoplasm. Amylomaltase (maltotriose) (EC 2.4.1.25), encoded by KPN_03786.
- UDPglucose <-> UDPgalactose in the cytoplasm. UDPglucose 4-epimerase (EC 5.1.3.2), encoded by KPN_00773.
- Hydroxypyruvate + H+ + NADH -> NAD+ + (R)-Glycerate in the cytoplasm. Hydroxypyruvate reductase (NADH) (EC 1.1.1.26, 1.1.1.29, 1.1.1.81), encoded by KPN_01056 or KPN_03915.
- Hydroxypyruvate + H+ + NADPH -> NADP+ + (R)-Glycerate in the cytoplasm. Hydroxypyruvate reductase (NADPH) (EC 1.1.1, 1.1.1.79, 1.1.1.81), encoded by KPN_01056 or KPN_03915.
- L-Arabinose <-> L-Ribulose in the cytoplasm. L-arabinose isomerase (EC 5.3.1.4, 5.3.1.5), encoded by KPN_00061.
- ATP + L-Ribulose -> H+ + L-Ribulose 5-phosphate + ADP in the cytoplasm. L-ribulokinase (L-ribulose) (EC 2.7.1.16), encoded by KPN_00062.
- (S)-Propane-1,2-diol [extracellular] <-> (S)-Propane-1,2-diol [cytoplasm]. S-Propane-1,2-diol facilitated transport, encoded by KPN_03202.
- (S)-Propane-1,2-diol -> Propanal + H2O in the cytoplasm. Propanediol dehydratase (EC 4.2.1.28), encoded by KPN_03205 and KPN_03206 and KPN_03207.
- Propanal + H+ + NADH -> NAD+ + Propanol in the cytoplasm. alcohol dehydrogenase (propanol) (EC 1.1.1.1, 1.1.1.2, 1.1.1.202), encoded by KPN_03217.
- Propanal + CoA + NAD+ -> H+ + Propanoyl-CoA + NADH in the cytoplasm. methylmalonate-semialdehyde dehydrogenase (propanol) (EC 1.2.1.87), encoded by KPN_03216.
- Propanoyl-CoA + Phosphate -> CoA + Propanoyl phosphate in the cytoplasm. Phosphate acetyltransferase (EC 2.3.1.222, 2.3.1.8), encoded by KPN_02688.
- Propanoyl phosphate + ADP <-> ATP + Propionate (n-C3:0) in the cytoplasm. Propionate kinase (EC 2.7.2.15), encoded by KPN_02293 or KPN_02393 or KPN_03222.
- NADP+ + Propanal + H2O -> 2 H+ + NADPH + Propionate (n-C3:0) in the cytoplasm. aldehyde dehydrogenase (propanal, NADP), encoded by KPN_02991.
- D-Altronate + NAD+ <-> H+ + NADH + D-Tagaturonate in the cytoplasm. tagaturonate reductase (EC 1.1.1.58), encoded by KPN_01640.
- D-Galacturonate <-> D-Tagaturonate in the cytoplasm. glucuronate isomerase (D-galacturonate) (EC 5.3.1.12), encoded by KPN_03520.
- D-Glucarate -> 5-Dehydro-4-deoxy-D-glucarate + H2O in the cytoplasm. glucarate dehydratase (EC 4.2.1.40), encoded by KPN_03130 or KPN_03131.
- 5-Dehydro-4-deoxy-D-glucarate -> Pyruvate + 2-Hydroxy-3-oxopropanoate in the cytoplasm. 5-dehydro-4-deoxyglucarate aldolase (EC 4.1.2.20), encoded by KPN_03538.
- alpha-D-Ribose 5-phosphate + H2O -> D-Ribose + Phosphate in the periplasm. ribose 5-phosphate phosphatase, encoded by KPN_04442.
- Butyrate (n-C4:0) + Acetyl-CoA -> Acetate + Butanoyl-CoA in the cytoplasm. Acetyl-CoA:butyrate-CoA transferase (EC 2.8.3.8), encoded by KPN_01538 and KPN_02054.
- Galactitol 1-phosphate + NAD+ <-> H+ + D-Tagatose 6-phosphate + NADH in the cytoplasm. Galactitol-1-phosphate dehydrogenase (EC 1.1.1.251, 1.1.1.), encoded by KPN_03551.
- ATP + D-Tagatose 6-phosphate -> D-Tagatose 1,6-biphosphate + H+ + ADP in the cytoplasm. Phosphofructokinase (EC 2.7.1.11, 2.7.1.144, 2.7.1.56), encoded by KPN_04223.
- Lactose + H2O -> D-Glucose + D-Galactose in the periplasm. b-galactosidase (EC 3.2.1.108, 3.2.1.23), encoded by KPN_02568.
- Lactose + H2O -> D-Galactose + D-Glucose in the cytoplasm. b-galactosidase (EC 3.2.1.108, 3.2.1.23), encoded by KPN_01610.
- D-Xylose <-> D-Xylulose in the cytoplasm. xylose isomerase (EC 5.3.1.5), encoded by KPN_03929.
- ATP + D-Xylulose -> H+ + D-Xylulose 5-phosphate + ADP in the cytoplasm. xylulokinase (EC 2.7.1.17), encoded by KPN_00062 or KPN_02542 or KPN_03928.
- ATP + Lipid A Disaccharide -> H+ + 2,3,2'3'-Tetrakis(beta-hydroxymyristoyl)-D-glucosaminyl-1,6-beta-D-glucosamine 1,4'-bisphosphate + ADP in the cytoplasm. Tetraacyldisaccharide 4'kinase (EC 2.7.1.130), encoded by KPN_00942.
- L-tartrate -> Oxaloacetate + H2O in the cytoplasm. L(+)-tartrate dehydratase (EC 4.2.1.32), encoded by KPN_03639 and KPN_03640.
- UDPgalactose + H2O -> alpha-D-Galactose 1-phosphate + UMP + 2 H+ in the periplasm. UDPgalactose pyrophosphohydrolase (EC 3.6.1.45), encoded by KPN_00461.
- alpha-D-Galactose 1-phosphate + H2O -> D-Galactose + Phosphate in the periplasm. D-galactose 1-phosphatase (EC 3.1.3.94), encoded by KPN_01027.
- H2O + Arbutin 6-phosphate -> D-Glucose 6-phosphate + Hydroquinone in the cytoplasm. Arbutin 6-phosphate glucohydrolase (EC 3.2.1.86), encoded by KPN_03330.
- H2O + UDPglucose -> UMP + D-Glucose 1-phosphate + 2 H+ in the periplasm. UDPglucose pyrophosphohydrolase (EC 3.6.1.45, 3.6.1.8, 3.6.1.9), encoded by KPN_00461.
- Acetyl-CoA + Hexanoate (n-C6:0) -> Acetate + Hexanoyl-CoA (n-C6:0CoA) in the cytoplasm. Acetyl-CoA:hexanoate-CoA transferase (EC 2.8.3.8), encoded by KPN_01538 and KPN_02054.
- H+ + 3-(3-hydroxy-phenyl)propionate + NADH + O2 -> NAD+ + H2O + 3-(2,3-Dihydroxyphenyl)propanoate in the cytoplasm. 3-(3-hydroxy-phenyl)propionate hydroxylase (EC 1.14.13.127), encoded by KPN_02122.
- O2 + 3-(2,3-Dihydroxyphenyl)propanoate -> H+ + 2-Hydroxy-6-oxonona-2,4-diene-1,9-dioate in the cytoplasm. 2,3-dihydroxypheylpropionate 1,2-dioxygenase (EC 1.13.11.16), encoded by KPN_02121.
- H2O + 2-Hydroxy-6-oxonona-2,4-diene-1,9-dioate -> H+ + 2-Oxopent-4-enoate + Succinate in the cytoplasm. 2-hydroxy-6-ketonona-2,4-dienedioic acid hydrolase (EC 3.7.1.14), encoded by KPN_02120.
- H2O + 2-Oxopent-4-enoate -> 4-Hydroxy-2-oxopentanoate in the cytoplasm. 2-oxopent-4-enoate hydratase (EC 4.2.1.80), encoded by KPN_02119.
- 4-Hydroxy-2-oxopentanoate -> Acetaldehyde + Pyruvate in the cytoplasm. 4-hydroxy-2-oxopentanoate aldolase (EC 4.1.2, 4.1.2.n4, 4.1.3.39), encoded by KPN_02117.
- Acetaldehyde + NAD+ + H2O -> 2 H+ + Acetate + NADH in the cytoplasm. aldehyde dehydrogenase (acetaldehyde, NAD) (EC 1.2.1.3, 1.2.1.5), encoded by KPN_01018.
- NADP+ + Acetaldehyde + H2O -> 2 H+ + Acetate + NADPH in the cytoplasm. aldehyde dehydrogenase (acetaldehyde, NADP) (EC 1.2.1.-, 1.2.1.4, 1.2.1.5), encoded by KPN_02991.
- UDP-N-acetyl-D-galactosamine + H2O -> N-Acetyl-D-galactosamine 1-phosphate + UMP + 2 H+ in the periplasm. UDP-N-acetyl-D-galactosamine pyrophosphohydrolase (periplasm) (EC 3.6.1.45), encoded by KPN_00461.
- alpha-D-Ribose 1-phosphate <-> alpha-D-Ribose 5-phosphate in the cytoplasm. phosphopentomutase (EC 5.4.2, 5.4.2.2, 5.4.2.7), encoded by KPN_04839.
- alpha-D-Ribose 5-phosphate + H2O -> Phosphate + D-Ribose in the cytoplasm. ribose 5-phosphate phosphatase, encoded by KPN_00856.
- ATP + D-Ribose -> H+ + alpha-D-Ribose 5-phosphate + ADP in the cytoplasm. ribokinase (EC 2.7.1.15), encoded by KPN_04157.
- NAD+ + Phenylacetaldehyde + H2O -> Phenylacetic acid + 2 H+ + NADH in the cytoplasm. aldehyde dehydrogenase (phenylacetaldehyde, NAD), encoded by KPN_01455.
- Phenylacetic acid + CoA + ATP -> AMP + Diphosphate + Phenylacetyl-CoA in the cytoplasm. phenylacetate-CoA ligase (EC 6.2.1.30), encoded by KPN_01479.
- 2-Dehydro-D-gluconate + H+ + NADH -> NAD+ + D-Gluconate in the cytoplasm. 2-dehydro-D-gluconate reductase (NADH), encoded by KPN_03915.
- ATP + D-Gluconate -> H+ + 6-Phospho-D-gluconate + ADP in the cytoplasm. gluconokinase (EC 2.7.1.12), encoded by KPN_03801.
- 2-Dehydro-D-gluconate + H+ + NADPH -> NADP+ + D-Gluconate in the cytoplasm. 2-dehydro-D-gluconate reductase (NADPH) (EC 1.1.1.215), encoded by KPN_03915.
- H+ + 2,5-diketo-D-gluconate + NADPH -> NADP+ + 5-Dehydro-D-gluconate in the cytoplasm. 2,5-diketo-D-gluconate reductase (NADPH) (EC 1.1.1, 1.1.1.215), encoded by KPN_03915.
- H+ + 2,5-diketo-D-gluconate + NADH -> NAD+ + 5-Dehydro-D-gluconate in the cytoplasm. 2,5-diketo-D-gluconate reductase (NADH), encoded by KPN_03915.
- L-ascorbate-6-phosphate + H2O -> H+ + 3-keto-L-gulonate-6-phosphate in the cytoplasm. L-ascorbate 6-phosphate lactonase (EC 3.1.1, 3.1.1.-), encoded by KPN_04585.
- H+ + 3-keto-L-gulonate-6-phosphate -> L-Xylulose 5-phosphate + CO2 in the cytoplasm. 3-keto-L-gulonate 6-phosphate decarboxylase (EC 4.1.1.85), encoded by KPN_04589.
- H2O + Adenosine -> Adenine + D-Ribose in the cytoplasm. adenosine hydrolase (EC 3.2.2.1, 3.2.2.7, 3.2.2.8), encoded by KPN_00025.
- 1,4-alpha-D-glucan -> Maltohexaose in the cytoplasm. alpha-amylase, encoded by KPN_02419.
- Trehalose + H2O -> 2 D-Glucose in the periplasm. alpha,alpha-trehalase (periplasm) (EC 3.2.1.28), encoded by KPN_02303.
- Cytidine + H2O -> Cytosine + D-Ribose in the cytoplasm. Cytidine hydrolase (EC 3.2.2.3, 3.2.2.8), encoded by KPN_00025 or KPN_01912.
- H2O + 2,3-diaminopropionate -> Pyruvate + 2 Ammonium in the cytoplasm. 2,3-diaminopropionate amonnia lyase (EC 4.3.1.15), encoded by KPN_00963.
- D-Glucuronate <-> D-Fructuronate in the cytoplasm. glucuronate isomerase (D-glucuronate) (EC 5.3.1.12), encoded by KPN_03520.
- D-Glyceraldehyde + H+ + NADH <-> NAD+ + Glycerol in the cytoplasm. alcohol dehydrogenase (glycerol) (EC 1.1.1.21, 1.1.1.72), encoded by KPN_01952.
- NAD+ + Glycerol -> Dihydroxyacetone + H+ + NADH in the cytoplasm. Glycerol dehydrogenase (EC 1.1.1.6), encoded by KPN_03494 or KPN_04241.
- Dihydroxyacetone + Phosphoenolpyruvate -> Pyruvate + Dihydroxyacetone phosphate in the cytoplasm. Dihydroxyacetone phosphotransferase (EC 2.7.1.121), encoded by KPN_02762 and KPN_02763 and KPN_03495 and KPN_03496 and KPN_03497.
- Dihydroxyacetone + ATP -> H+ + ADP + Dihydroxyacetone phosphate in the cytoplasm. dihydroxyacetone kinase (EC 2.7.1.29), encoded by KPN_03498.
- ATP + Glycerol -> H+ + ADP + Glycerol 3-phosphate in the cytoplasm. glycerol kinase (EC 2.7.1.30), encoded by KPN_04011.
- H2O + Glycerol 3-phosphate -> Phosphate + Glycerol in the cytoplasm. glycerol-3-phosphatase (EC 3.1.3.2, 3.1.3.21), encoded by KPN_00856.
- 2-Oxobutanoate + CoA -> Propanoyl-CoA + Formate in the cytoplasm. 2-Oxobutanoate formate lyase (EC 2.3.1, 2.3.1.54), encoded by (KPN_00930 and KPN_00931) or (KPN_00930 and KPN_00931 and KPN_02902).
- D-Mannonate -> 2-Dehydro-3-deoxy-D-gluconate + H2O in the cytoplasm. D-mannonate hydrolyase (EC 4.2.1.8), encoded by KPN_02604.
- D-Mannose 1-phosphate <-> D-Mannose 6-phosphate in the cytoplasm. phosphomannomutase (EC 5.4.2.8), no gene assigned.
- H2O + D-Mannose 6-phosphate -> D-Mannose + Phosphate in the cytoplasm. mannose 6-phosphate phosphatase, encoded by KPN_00856.
- H2O + Glycerol 2-phosphate -> Phosphate + Glycerol in the periplasm. glycerol 2-phosphate phosphatase (periplasmic) (EC 3.1.3.19), encoded by KPN_04442.
- H2O + Uridine -> Uracil + D-Ribose in the cytoplasm. Uridine hydrolase (EC 3.2.2.3), encoded by KPN_00025 or KPN_01912.
- D-Ribulose 5-phosphate <-> D-Arabinose 5-phosphate in the cytoplasm. arabinose-5-phosphate isomerase (EC 5.3.1.13), encoded by KPN_03043 or KPN_03607.
- ATP + D-Fructose 1-phosphate -> H+ + D-Fructose 1,6-bisphosphate + ADP in the cytoplasm. fructose-1-phosphate kinase (EC 2.7.1.56), encoded by KPN_02599.
- UDP-N-acetyl-D-glucosamine + H2O -> N-Acetyl-D-glucosamine 1-phosphate + UMP + 2 H+ in the periplasm. UDP-N-acetyl-D-glucosamine pyrophosphohydrolase (periplasm) (EC 3.6.1.45), encoded by KPN_00461.
- 2-Deoxy-D-ribose 1-phosphate <-> 2-Deoxy-D-ribose 5-phosphate in the cytoplasm. phosphopentomutase 2 (deoxyribose) (EC 5.4.2.7), encoded by KPN_04839.
- 2-Deoxy-D-ribose 5-phosphate -> Acetaldehyde + Glyceraldehyde 3-phosphate in the cytoplasm. deoxyribose-phosphate aldolase (EC 4.1.2.4), encoded by KPN_04837.
- D-Allose 6-phosphate <-> Allulose 6-phosphate in the cytoplasm. Allose 6-phosphate isomerase (EC 5.3.1.6), encoded by KPN_01125.
- NAD+ + D-Malate -> Pyruvate + NADH + CO2 in the cytoplasm. malate decarboxylating oxidoreductase (decarboxylating) (EC 1.1.1.83), encoded by KPN_01015.
- H+ + NADH + 3-hydroxycinnamic acid + O2 -> 2,3-dihydroxicinnamic acid + NAD+ + H2O in the cytoplasm. 3-hydroxycinnamate hydroxylase (EC 1.14.13.127), encoded by KPN_02122.
- 2,3-dihydroxicinnamic acid + O2 -> H+ + 2-hydroxy-6-ketononatrienedioate in the cytoplasm. 2,3-dihydroxycinnamate 1,2-dioxygenase (EC 1.13.11.16), encoded by KPN_02121.
- H2O + 2-hydroxy-6-ketononatrienedioate -> Fumarate + H+ + 2-Oxopent-4-enoate in the cytoplasm. 2-hydroxy-6-ketononotrienedioate hydrolase (EC 3.7.1.14), encoded by KPN_02120.
- H2O + UDP-D-glucuronate -> UMP + D-Glucuronate 1-phosphate + 2 H+ in the periplasm. UDP-D-glucuronate pyrophosphohydrolase (periplasm), encoded by KPN_00461.
- N-Acetyl-D-mannosamine 6-phosphate <-> N-Acetyl-D-glucosamine 6-phosphate in the cytoplasm. N-acetylmannosamine 6-phosphate epimerase (EC 5.1.3.9), encoded by KPN_03626.
- N-Acetyl-D-glucosamine 6-phosphate + H2O -> Acetate + D-Glucosamine 6-phosphate in the cytoplasm. N-acetylglucosamine-6-phosphate deacetylase (EC 3.5.1.25), encoded by KPN_00698.
- D-Glucosamine 6-phosphate + H2O -> D-Fructose 6-phosphate + Ammonium in the cytoplasm. glucosamine-6-phosphate deaminase (EC 3.5.99.6), encoded by KPN_00699.
- ATP + D-Ribose 1,5-bisphosphate -> 5-Phospho-alpha-D-ribose 1-diphosphate + ADP in the cytoplasm. ribose-1,5-bisphosphokinase (EC 2.7.4.23), encoded by KPN_04492.
- D-Galactarate -> 5-Dehydro-4-deoxy-D-glucarate + H2O in the cytoplasm. galactarate dehydratase (EC 4.2.1.42), encoded by KPN_03540.
- 1,4-alpha-D-glucan -> Maltohexaose in the periplasm. alpha-amylase (periplasm), encoded by KPN_03935.
- H+ + 2,5-diketo-D-gluconate + NADPH -> NADP+ + 2-Dehydro-L-gulonate in the cytoplasm. 2,5-diketo-D-gluconate reductase, encoded by KPN_00221 or KPN_03432.
- H+ + 2-Dehydro-L-gulonate + NADH -> NAD+ + L-Idonate in the cytoplasm. 2-dehydro-L-gulonate reductase (NADH), encoded by KPN_03915.
- H+ + 2-Dehydro-L-gulonate + NADPH -> NADP+ + L-Idonate in the cytoplasm. 2-dehydro-L-gulonate reductase (NADPH), encoded by KPN_03915.
- 2-Oxoglutarate + O2 + Taurine -> H+ + CO2 + Sulfite + Aminoacetaldehyde + Succinate in the cytoplasm. Taurine dioxygenase (EC 1.14.11.17), encoded by KPN_00314.
- NADP+ + gamma-glutamyl-gamma-butyraldehyde + H2O <-> 2 H+ + gamma-glutamyl-gamma aminobutyric acid + NADPH in the cytoplasm. gamma-glutamyl-gamma aminobutyric acid dehydrogenase (EC 1.2.1.-), encoded by KPN_01018.
- gamma-glutamyl-gamma aminobutyric acid + H2O -> L-Glutamate + 4-Aminobutanoate in the cytoplasm. gamma-glutamyl-gamma-aminobutyric acid hydrolase (EC 3.5.1.94), encoded by KPN_01020.
- L-Glutamate + ATP + Putrescine -> H+ + gamma-glutamyl-putrescine + Phosphate + ADP in the cytoplasm. gamma glutamyl putrescine synthase (EC 6.3.1.11), encoded by KPN_01021.
- gamma-glutamyl-putrescine + H2O + O2 -> Hydrogen peroxide + Ammonium + gamma-glutamyl-gamma-butyraldehyde in the cytoplasm. gamma glutamyl putrescine oxidase, encoded by KPN_01017.

Genes: KPN_04212, KPN_00770, KPN_04213, KPN_03519, KPN_01603, KPN_03151, KPN_00060, KPN_04591, KPN_03153, KPN_03494, KPN_04241, KPN_04095, KPN_00856, KPN_01501, KPN_03952, KPN_03756, KPN_00344, KPN_00852, KPN_04203, KPN_04505, KPN_02392, KPN_02293, KPN_02393, KPN_04651, KPN_03217, KPN_00772, KPN_01056, KPN_03915, KPN_03216, KPN_02120, KPN_00771, KPN_04590, KPN_00061, KPN_03202, KPN_01640, KPN_01479, KPN_04589, KPN_03130, KPN_03131, KPN_02762, KPN_02763, KPN_03495, KPN_03496, KPN_03497, KPN_03154, KPN_04837, KPN_04442, KPN_01538, KPN_02054, KPN_00062, KPN_03551, KPN_02121, KPN_00699, KPN_03543, KPN_03547, KPN_02568, KPN_00337, KPN_00516, KPN_01610, KPN_04223, KPN_03929, KPN_02542, KPN_03928, KPN_00942, KPN_04157, KPN_03639, KPN_03640, KPN_03869, KPN_00461, KPN_01027, KPN_00440, KPN_03330, KPN_04097, KPN_02122, KPN_04839, KPN_03786, KPN_04096, KPN_01455, KPN_03222, KPN_03787, KPN_04585, KPN_00025, KPN_01700, KPN_00773, KPN_01018, KPN_03498, KPN_02419, KPN_02303, KPN_01020, KPN_01912, KPN_03040, KPN_00963, KPN_03520, KPN_01952, KPN_00930, KPN_00931, KPN_02902, KPN_01515, KPN_02604, KPN_00698, KPN_04011, KPN_04211, KPN_02991, KPN_00711, KPN_03021, KPN_03043, KPN_03607, KPN_02599, KPN_02688, KPN_03801, KPN_01125, KPN_01015, KPN_03538, KPN_03626, KPN_04492, KPN_03876, KPN_03540, KPN_03205, KPN_03206, KPN_03207, KPN_03943, KPN_02119, KPN_03935, KPN_00221, KPN_03432, KPN_00314, KPN_02117, KPN_01017, KPN_01021

Subsystem: Alternate Carbon Metabolism